One subsystem of 1496.3081.PATRIC.KEGGprot.bhi (csbl/cdifficile_diet_interactions), a genome-scale metabolic model of an organism or community that the file does not name: 3 reactions and 4 genes.
The model file names no subsystems; reactions are grouped by the subsystem or pathway that their identifiers have in BiGG, VMH, KEGG or MetaCyc, so a group may be only a fragment of its pathway.
Identifiers like kphy:AOZ06_24390 are KEGG genes, often of other species, which seem to stand in for this genome's matching genes.

- (4S,7R)-4-Isopropenyl-7-methyl-2-oxo-oxepanone + H2O -> (3S)-6-Hydroxy-3-isopropenyl-heptanoate + H+ in the cytosol. 4-isopropenyl-7-methyloxepan-2-one lactonohydrolase (EC 3.1.1.83), encoded by kphy:AOZ06_24390 or lmoi:VV02_16325.
- Perillyl alcohol + NAD <-> Perillaldehyde + NADH + H+ in the cytosol. Perillyl-alcohol:NAD+ oxidoreductase (EC 1.1.1.144), encoded by ag:AAC25032.
- H2O + NAD + Perillaldehyde <-> Perillic acid + NADH + 2 H+ in the cytosol. Aldehyde:NAD+ oxidoreductase (EC 1.2.1.3), encoded by cdc:CD196_2070.

Genes: kphy:AOZ06_24390, lmoi:VV02_16325, ag:AAC25032, cdc:CD196_2070

Subsystem: Limonene and pinene degradation